A KEGG organism pathway
Organism: Staphylococcus aureus subsp. aureus TCH60 (Prokaryotes > Bacteria > Bacilli > Staphylococcus)
The steps and any description are KEGG's general ones. This genome's genes are matched to them by orthology.

Genes:
recJ (HMPREF0772_11506): single-stranded-DNA-specific exonuclease RecJ [K07462; EC 3.1.-.-]
HMPREF0772_11095: single-strand binding family protein [K03111]
HMPREF0772_10128: single-strand binding family protein [K03111]
recF (HMPREF0772_10464): DNA replication and repair protein RecF [K03629]
recO (HMPREF0772_11574): DNA repair protein RecO [K03584]
recR (HMPREF0772_10042): recombination protein RecR [K06187]
recA (HMPREF0772_11943): RecA protein [K03553]
polA (HMPREF0772_11461): DNA-directed DNA polymerase [K02335; EC 2.7.7.7]
ruvA (HMPREF0772_11500): Holliday junction DNA helicase RuvA [K03550]
ruvB (HMPREF0772_11501): Holliday junction DNA helicase RuvB [K03551; EC 5.6.2.4]
HMPREF0772_10982: divergent AAA domain protein [K03655; EC 5.6.2.4]
recG (HMPREF0772_12005): ATP-dependent DNA helicase RecG [K03655; EC 5.6.2.4]
HMPREF0772_11522: helicase, RecD/TraA family [K03581; EC 3.1.11.5]
HMPREF0772_11449: DNA polymerase III, alpha subunit [K02337; EC 2.7.7.7]
polC (HMPREF0772_11965): DNA polymerase III, alpha subunit, Gram-positive type [K03763; EC 2.7.7.7]
dnaN (HMPREF0772_10466): DNA polymerase III, beta subunit [K02338; EC 2.7.7.7]
dnaX (HMPREF0772_10044): DNA polymerase III, subunit gamma and tau [K02343; EC 2.7.7.7]
holA (HMPREF0772_11554): DNA polymerase III, delta subunit [K02340; EC 2.7.7.7]
HMPREF0772_10037: hypothetical protein [K02341; EC 2.7.7.7]
HMPREF0772_11249: exonuclease [K02342; EC 2.7.7.7]
priA (HMPREF0772_12020): primosomal protein N' [K04066; EC 5.6.2.4]

This pathway is Homologous recombination - Staphylococcus aureus subsp. aureus TCH60.
KEGG pathway suq03440
Class: Genetic Information Processing > Replication and repair

Homologous recombination (HR) is essential for the accurate repair of DNA double-strand breaks (DSBs), potentially lethal lesions. HR takes place in the late S-G2 phase of the cell cycle and involves the generation of a single-stranded region of DNA, followed by strand invasion, formation of a Holliday junction, DNA synthesis using the intact strand as a template, branch migration and resolution. It is investigated that RecA/Rad51 family proteins play a central role. The breast cancer susceptibility protein Brca2 and the RecQ helicase BLM (Bloom syndrome mutated) are tumor suppressors that maintain genome integrity, at least in part, through HR.
